One subsystem of SRR9274711.asm1 (Gibbons-Lab/2021_microbiome_course_data), a genome-scale metabolic model of an organism or community that the file does not name: 3 reactions.
The model file names no subsystems; reactions are grouped by the subsystem or pathway that their identifiers have in BiGG, VMH, KEGG or MetaCyc, so a group may be only a fragment of its pathway.

- Flavin mononucleotide reduced C17H21N4O9P + Hexanesulfonate + O2 => FMN C17H19N4O9P + H2O + H+ + Hexanal + Sulfite in the cytosol. FMN dependent monooxygenase  hexanesulfonate, no gene assigned. MetaNetX MNXR99490.
- 3 H2O + Hydrogen sulfide + 3 NADP+ <=> 5 H+ + 3 NADPH + Sulfite in the cytosol. Sulfite reductase  NADPH2 (EC 1.8.1.2), no gene assigned. Rhea 13801, 13802; KEGG R00858; MetaNetX MNXR104650.
- Flavin mononucleotide reduced C17H21N4O9P + O2 + Taurine => Aminoacetaldehyde C2H5NO + FMN C17H19N4O9P + H2O + H+ + Sulfite in the cytosol. FMN dependent monooxygenase  taurine, no gene assigned. MetaNetX MNXR99492.

Subsystem: Phosphate and sulfur